Cardiolipin Biosynthesis CL(18:2(9Z,12Z)/20:5(5Z,8Z,11Z,14Z,17Z)/20:4(5Z,8Z,11Z,14Z)/20:3(11Z,14Z,17Z)) (PW302174)

Organism: Mus musculus
Category: Metabolic
Propagated by homology from PW220126

Summary:
Cardiolipin (CL) is an important component of the inner mitochondrial membrane where it constitutes about 20% of the total lipid composition. It is essential for the optimal function of numerous enzymes that are involved in mitochondrial energy metabolism (Wikipedia). Cardiolipin biosynthesis occurs mainly in the mitochondria, but there also exists an alternative synthesis route for CDP-diacylglycerol that takes place in the endoplasmic reticulum. This second route may supplement this pathway. All membrane-localized enzymes are coloured dark green in the image. First, dihydroxyacetone phosphate (or glycerone phosphate) from glycolysis is used by the cytosolic enzyme glycerol-3-phosphate dehydrogenase [NAD(+)] to synthesize sn-glycerol 3-phosphate. Second, the mitochondrial outer membrane enzyme glycerol-3-phosphate acyltransferase esterifies an acyl-group to the sn-1 position of sn-glycerol 3-phosphate to form 1-acyl-sn-glycerol 3-phosphate (lysophosphatidic acid or LPA). Third, the enzyme 1-acyl-sn-glycerol-3-phosphate acyltransferase converts LPA into phosphatidic acid (PA or 1,2-diacyl-sn-glycerol 3-phosphate) by esterifying an acyl-group to the sn-2 position of the glycerol backbone. PA is then transferred to the inner mitochondrial membrane to continue cardiolipin synthesis. Fourth, magnesium-dependent phosphatidate cytidylyltransferase catalyzes the conversion of PA into CDP-diacylglycerol. Fifth, CDP-diacylglycerol--glycerol-3-phosphate 3-phosphatidyltransferase synthesizes phosphatidylglycerophosphate (PGP). Sixth, phosphatidylglycerophosphatase and protein-tyrosine phosphatase dephosphorylates PGP to form phosphatidylglycerol (PG). Last, cardiolipin synthase catalyzes the synthesis of cardiolipin by transferring a phosphatidyl group from a second CDP-diacylglycerol to PG. It requires a divalent metal cation cofactor.

Reactions among these elements:
1. Dihydroxyacetone phosphate + NADH => Glycerol 3-phosphate + NAD; catalysed by Glycerol-3-phosphate dehydrogenase [NAD(+)], cytoplasmic (Gpd1)
2. CDP-DG(18:2(9Z,12Z)/20:5(5Z,8Z,11Z,14Z,17Z)) + Glycerol 3-phosphate => PGP(18:2(9Z,12Z)/20:5(5Z,8Z,11Z,14Z,17Z)) + Cytidine monophosphate; catalysed by CDP-diacylglycerol--glycerol-3-phosphate 3-phosphatidyltransferase, mitochondrial
3. Linoleoyl-CoA + Glycerol 3-phosphate => Coenzyme A + LysoPA(18:2(9Z,12Z)/0:0); catalysed by Glycerol-3-phosphate acyltransferase (Gpam), glycerol-3-phosphate acyltransferase
4. LysoPA(18:2(9Z,12Z)/0:0) + Eicosapentaenoyl-CoA => Coenzyme A + PA(18:2(9Z,12Z)/20:5(5Z,8Z,11Z,14Z,17Z)); catalysed by 1-Acyl-sn-glycerol-3-phosphate acyltransferase epsilon

Proteins:
Glycerol-3-phosphate dehydrogenase [NAD(+)], cytoplasmic (Gpd1, P13707); Glycerol-3-phosphate dehydrogenase [NAD(+)], cytoplasmic (Gpd1, Q5DTS5); 1-Acyl-sn-glycerol-3-phosphate acyltransferase epsilon (Agpat5, Q9D1E8); 1-acyl-sn-glycerol-3-phosphate acyltransferase epsilon (Agpat5, Q8CGN6); Phosphatidate cytidylyltransferase 2 (Cds2, Q99L43); Phosphatidate cytidylyltransferase 2 (Cds2, Q6NSU1); CDP-diacylglycerol--glycerol-3-phosphate 3-phosphatidyltransferase, mitochondrial (Pgs1, Q8BHF7); CDP-diacylglycerol--glycerol-3-phosphate 3-phosphatidyltransferase, mitochondrial (Pgs1, Q8R4R7); Phosphatidylglycerophosphatase and protein-tyrosine phosphatase 1 (Ptpmt1, Q66GT5); Phosphatidylglycerophosphatase and protein-tyrosine phosphatase 1 (Ptpmt1, Q9D622); Glycerol-3-phosphate acyltransferase; Cardiolipin synthase

Genes in the diagram:
Gpam, Crls1

Metabolites:
CDP-DG(18:2(9Z,12Z)/20:5(5Z,8Z,11Z,14Z,17Z)); Coenzyme A; Cytidine monophosphate; Cytidine triphosphate; Dihydroxyacetone phosphate; Eicosapentaenoyl-CoA; Glycerol 3-phosphate; Hydrogen Ion; Linoleoyl-CoA; LysoPA(18:2(9Z,12Z)/0:0); NAD; NADH; PA(18:2(9Z,12Z)/20:5(5Z,8Z,11Z,14Z,17Z)); PG(16:0/16:0); PGP(18:2(9Z,12Z)/20:5(5Z,8Z,11Z,14Z,17Z)); Phosphate; Pyrophosphate; Water